# Microbial metabolism in diverse environments - Riemerella anatipestifer RA-CH-2
KEGG pathway rae01120
Organism: Riemerella anatipestifer RA-CH-2 (Prokaryotes > Bacteria > Bacteroidota > Riemerella)
The steps and any description are KEGG's general ones. This genome's genes are matched to them by orthology.
Class: Pathway map

[Pentose phosphate pathway, non-oxidative phase, fructose-6P => ribose-5P (module M00007, complete in this genome)]
1) D-Fructose 6-phosphate + D-Glyceraldehyde 3-phosphate <=> D-Erythrose 4-phosphate + D-Xylulose 5-phosphate (R01067, EC 2.2.1.1). Catalysed by transketolase: G148_1254, G148_1264.
2) D-Erythrose 4-phosphate + D-Fructose 6-phosphate <=> Sedoheptulose 7-phosphate + D-Glyceraldehyde 3-phosphate. Sedoheptulose 7-phosphate + D-Glyceraldehyde 3-phosphate <=> D-Erythrose 4-phosphate + D-Fructose 6-phosphate (R08575, EC 2.2.1.2). Catalysed by transaldolase: G148_1573.
3) Sedoheptulose 7-phosphate + D-Glyceraldehyde 3-phosphate <=> D-Ribose 5-phosphate + D-Xylulose 5-phosphate (R01641, EC 2.2.1.1). Catalysed by transketolase: G148_1254, G148_1264.
4) D-Xylulose 5-phosphate <=> D-Ribulose 5-phosphate. D-Ribulose 5-phosphate <=> D-Xylulose 5-phosphate (R01529, EC 5.1.3.1). Catalysed by ribulose-phosphate 3-epimerase: G148_0943.
5) D-Ribulose 5-phosphate <=> D-Ribose 5-phosphate. D-Ribose 5-phosphate <=> D-Ribulose 5-phosphate (R01056, EC 5.3.1.6). Catalysed by ribose 5-phosphate isomerase B: G148_0436.

[CAM (Crassulacean acid metabolism), dark (module M00168, complete in this genome)]
1) Phosphoenolpyruvate + CO2 <=> Oxaloacetate. Orthophosphate + Oxaloacetate <=> H2O + Phosphoenolpyruvate + CO2 (R00345, EC 4.1.1.31). Catalysed by phosphoenolpyruvate carboxylase: G148_1297.
2) Oxaloacetate <=> (S)-Malate. (S)-Malate + NAD+ <=> Oxaloacetate + NADH + H+ (R00342, EC 1.1.1.37). Catalysed by malate dehydrogenase: G148_0992.

[Reductive pentose phosphate cycle (Calvin cycle) (module M00165, partly present)]
1) CO2 + D-Ribulose 1,5-bisphosphate <=> 3-Phospho-D-glycerate. Reaction R00024. No gene is listed for this step.
2) 3-Phospho-D-glycerate <=> 3-Phospho-D-glyceroyl phosphate. ATP + 3-Phospho-D-glycerate <=> ADP + 3-Phospho-D-glyceroyl phosphate (R01512, EC 2.7.2.3). Catalysed by phosphoglycerate kinase: G148_0522.
3) 3-Phospho-D-glyceroyl phosphate <=> D-Glyceraldehyde 3-phosphate. D-Glyceraldehyde 3-phosphate + Orthophosphate + NAD+ <=> 3-Phospho-D-glyceroyl phosphate + NADH + H+ (R01061, EC 1.2.1.12). Catalysed by glyceraldehyde 3-phosphate dehydrogenase (phosphorylating): G148_1025.
4) D-Glyceraldehyde 3-phosphate <=> Glycerone phosphate (R01015, EC 5.3.1.1). Catalysed by triosephosphate isomerase (TIM): G148_1361.
5) D-Glyceraldehyde 3-phosphate + Glycerone phosphate <=> D-Fructose 1,6-bisphosphate. D-Fructose 1,6-bisphosphate <=> Glycerone phosphate + D-Glyceraldehyde 3-phosphate (R01068, EC 4.1.2.13). Catalysed by fructose-bisphosphate aldolase, class II: G148_0692.
6) D-Fructose 1,6-bisphosphate <=> D-Fructose 6-phosphate. D-Fructose 1,6-bisphosphate + H2O <=> D-Fructose 6-phosphate + Orthophosphate (R00762, EC 3.1.3.11). Catalysed by fructose-1,6-bisphosphatase I: G148_1001.
7) D-Fructose 6-phosphate + D-Glyceraldehyde 3-phosphate <=> D-Erythrose 4-phosphate + D-Xylulose 5-phosphate. Reaction R01067 (G148_1254, G148_1264), as in step 1 of module M00007.
8) D-Erythrose 4-phosphate + Glycerone phosphate <=> Sedoheptulose 1,7-bisphosphate. Sedoheptulose 1,7-bisphosphate <=> Glycerone phosphate + D-Erythrose 4-phosphate (R01829, EC 4.1.2.13). Catalysed by fructose-bisphosphate aldolase, class II: G148_0692.
9) From the product of step 7: D-Erythrose 4-phosphate + D-Fructose 6-phosphate <=> Sedoheptulose 7-phosphate + D-Glyceraldehyde 3-phosphate. Reaction R08575 (G148_1573), as in step 2 of module M00007.
10) From the product of step 8: Sedoheptulose 1,7-bisphosphate <=> Sedoheptulose 7-phosphate. Reaction R01845. No gene is listed for this step.
11) Sedoheptulose 7-phosphate + D-Glyceraldehyde 3-phosphate <=> D-Ribose 5-phosphate + D-Xylulose 5-phosphate. Reaction R01641 (G148_1254, G148_1264), as in step 3 of module M00007.
12) D-Ribose 5-phosphate <=> D-Ribulose 5-phosphate. Reaction R01056 (G148_0436), as in step 5 of module M00007.
13) From the product of step 11: D-Xylulose 5-phosphate <=> D-Ribulose 5-phosphate. Reaction R01529 (G148_0943), as in step 4 of module M00007.
14) D-Ribulose 5-phosphate <=> D-Ribulose 1,5-bisphosphate. Reaction R01523. No gene is listed for this step.

[Reductive citrate cycle (Arnon-Buchanan cycle) (module M00173, partly present)]
1) Acetyl-CoA <=> Pyruvate. Reaction R01196 or R10866. No gene is listed for this step.
2) Pyruvate <=> Phosphoenolpyruvate. Reaction R00199 or R00206. No gene is listed for this step.
3) Phosphoenolpyruvate <=> Oxaloacetate. Reaction R00345 (G148_1297), as in step 1 of module M00168.
4) Oxaloacetate <=> (S)-Malate. Reaction R00342 (G148_0992), as in step 2 of module M00168.
5) (S)-Malate <=> Fumarate. (S)-Malate <=> Fumarate + H2O (R01082, EC 4.2.1.2). Catalysed by fumarate hydratase, class I: G148_0228.
6) Fumarate <=> Succinate. Quinone + Succinate <=> Hydroquinone + Fumarate (R02164, EC 1.3.5.1). Catalysed by succinate dehydrogenase flavoprotein subunit: G148_0839; succinate dehydrogenase iron-sulfur subunit: G148_0840; succinate dehydrogenase cytochrome b subunit: G148_0838.
7) Succinate <=> Succinyl-CoA. ATP + Succinate + CoA <=> ADP + Orthophosphate + Succinyl-CoA (R00405, EC 6.2.1.5). Catalysed by succinyl-CoA synthetase alpha subunit: G148_1009; succinyl-CoA synthetase beta subunit: G148_2018.
8) Succinyl-CoA <=> 2-Oxoglutarate. Reaction R01197. No gene is listed for this step.
9) 2-Oxoglutarate <=> Isocitrate. Isocitrate + NADP+ <=> 2-Oxoglutarate + CO2 + NADPH + H+ (R00267, EC 1.1.1.42). Catalysed by isocitrate dehydrogenase: G148_1428.
10) Isocitrate <=> cis-Aconitate. Isocitrate <=> cis-Aconitate + H2O (R01900, EC 4.2.1.3). Catalysed by aconitate hydratase A / 2-methylisocitrate dehydratase: G148_1786.
11) cis-Aconitate <=> Citrate. Citrate <=> cis-Aconitate + H2O (R01325, EC 4.2.1.3). Catalysed by aconitate hydratase A / 2-methylisocitrate dehydratase: G148_1786.
12) Citrate <=> (3S)-Citryl-CoA. Reaction R01322. No gene is listed for this step.
13) (3S)-Citryl-CoA <=> Oxaloacetate + Acetyl-CoA. Reaction R00354. No gene is listed for this step.

[Pentose phosphate pathway (Pentose phosphate cycle) (module M00004, partly present)]
1) beta-D-Glucose 6-phosphate <=> D-Glucono-1,5-lactone 6-phosphate. Reaction R02736 or R10907. No gene is listed for this step.
2) D-Glucono-1,5-lactone 6-phosphate <=> 6-Phospho-D-gluconate. Reaction R02035. No gene is listed for this step.
3) 6-Phospho-D-gluconate <=> D-Ribulose 5-phosphate. Reaction R01528 or R10221. No gene is listed for this step.
4) D-Ribulose 5-phosphate <=> D-Xylulose 5-phosphate. Reaction R01529 (G148_0943), as in step 4 of module M00007.
5) From the product of step 3: D-Ribulose 5-phosphate <=> D-Ribose 5-phosphate. Reaction R01056 (G148_0436), as in step 5 of module M00007.
6) D-Ribose 5-phosphate + D-Xylulose 5-phosphate <=> Sedoheptulose 7-phosphate + D-Glyceraldehyde 3-phosphate. Reaction R01641 (G148_1254, G148_1264), as in step 3 of module M00007.
7) Sedoheptulose 7-phosphate + D-Glyceraldehyde 3-phosphate <=> D-Erythrose 4-phosphate + D-Fructose 6-phosphate. Reaction R08575 (G148_1573), as in step 2 of module M00007.
8) D-Erythrose 4-phosphate + D-Xylulose 5-phosphate <=> D-Fructose 6-phosphate + D-Glyceraldehyde 3-phosphate. Reaction R01067 (G148_1254, G148_1264), as in step 1 of module M00007.
9) D-Fructose 6-phosphate <=> alpha-D-Glucose 6-phosphate. alpha-D-Glucose 6-phosphate <=> D-Fructose 6-phosphate (R13199, EC 5.3.1.9). Catalysed by glucose-6-phosphate isomerase: G148_0859.
10) alpha-D-Glucose 6-phosphate <=> beta-D-Glucose 6-phosphate (R02739, EC 5.3.1.9). Catalysed by glucose-6-phosphate isomerase: G148_0859.

[Further reactions]
* Acetyl-CoA <=> Malonyl-CoA. ATP + Acetyl-CoA + HCO3- <=> ADP + Orthophosphate + Malonyl-CoA (R00742, EC 6.4.1.2). Catalysed by acetyl-CoA carboxylase, biotin carboxylase subunit: G148_0615; acetyl-CoA carboxylase carboxyl transferase subunit alpha: G148_0777; acetyl-CoA carboxylase carboxyl transferase subunit beta: G148_0693; acetyl-CoA carboxylase biotin carboxyl carrier protein: G148_0614.
* (S)-3-Hydroxybutanoyl-CoA <=> Acetoacetyl-CoA. (S)-3-Hydroxybutanoyl-CoA + NAD+ <=> Acetoacetyl-CoA + NADH + H+ (R01975, EC 1.1.1.35). Catalysed by 3-hydroxyacyl-CoA dehydrogenase: G148_1568.
* Acetoacetyl-CoA <=> Acetyl-CoA. 2 Acetyl-CoA <=> CoA + Acetoacetyl-CoA (R00238, EC 2.3.1.16, 2.3.1.9). Catalysed by acetyl-CoA C-acetyltransferase: G148_0925; acetyl-CoA acyltransferase: G148_1567.
* Oxaloacetate + Acetyl-CoA <=> Citrate. Citrate + CoA <=> Acetyl-CoA + H2O + Oxaloacetate (R00351, EC 2.3.3.1). Catalysed by citrate synthase: G148_0743.
* Isocitrate <=> Oxalosuccinate. Isocitrate + NADP+ <=> Oxalosuccinate + NADPH + H+ (R01899, EC 1.1.1.42). Catalysed by isocitrate dehydrogenase: G148_1428.
* Oxalosuccinate <=> 2-Oxoglutarate. Oxalosuccinate <=> 2-Oxoglutarate + CO2 (R00268, EC 1.1.1.42). Catalysed by isocitrate dehydrogenase: G148_1428.
* 2-Oxoglutarate <=> L-Glutamate. L-Glutamate + NADP+ + H2O <=> 2-Oxoglutarate + Ammonia + NADPH + H+ (R00248, EC 1.4.1.4). Catalysed by glutamate dehydrogenase (NADP+): G148_0795.
* 5-Oxopentanoate <=> Glutarate. 5-Oxopentanoate + NAD+ + H2O <=> Glutarate + NADH + H+ (R02401, EC 1.2.1.20). Catalysed by succinate-semialdehyde dehydrogenase / glutarate-semialdehyde dehydrogenase: G148_0640.
* Glutaryl-CoA <=> Crotonoyl-CoA. Glutaryl-CoA + Electron-transferring flavoprotein <=> Crotonoyl-CoA + Reduced electron-transferring flavoprotein + CO2 (R02488, EC 1.3.8.6). Catalysed by glutaryl-CoA dehydrogenase: G148_1301.
* Glycine <=> L-Serine. 5,10-Methylenetetrahydrofolate + Glycine + H2O <=> Tetrahydrofolate + L-Serine (R00945, EC 2.1.2.1). Catalysed by glycine hydroxymethyltransferase: G148_0860.
* 2-Phospho-D-glycerate <=> Phosphoenolpyruvate. 2-Phospho-D-glycerate <=> Phosphoenolpyruvate + H2O (R00658, EC 4.2.1.11). Catalysed by enolase 1/2/3: G148_0744.
* 2-Hydroxy-6-ketononatrienedioate <=> 2-Hydroxy-2,4-pentadienoate. 2-Hydroxy-6-ketononatrienedioate + H2O <=> 2-Hydroxy-2,4-pentadienoate + Fumarate (R06789, EC 3.7.1.14). Catalysed by 2-hydroxy-6-oxonona-2,4-dienedioate hydrolase: G148_0564.
* Phenylacetyl-CoA <=> 2-(1,2-Epoxy-1,2-dihydrophenyl)acetyl-CoA. Phenylacetyl-CoA + Oxygen + NADPH + H+ <=> 2-(1,2-Epoxy-1,2-dihydrophenyl)acetyl-CoA + H2O + NADP+ (R09838, EC 1.14.13.149). Catalysed by ring-1,2-phenylacetyl-CoA epoxidase subunit PaaE: G148_1181.
* 2-(1,2-Epoxy-1,2-dihydrophenyl)acetyl-CoA <=> 2-Oxepin-2(3H)-ylideneacetyl-CoA (R09837, EC 5.3.3.18). Catalysed by 2-(1,2-epoxy-1,2-dihydrophenyl)acetyl-CoA isomerase: G148_0025.
* 3-Oxo-5,6-dehydrosuberyl-CoA <=> 5-Carboxy-2-pentenoyl-CoA. 3-Oxo-5,6-dehydrosuberyl-CoA + CoA <=> 5-Carboxy-2-pentenoyl-CoA + Acetyl-CoA (R09839, EC 2.3.1.223). Catalysed by 2-(1,2-epoxy-1,2-dihydrophenyl)acetyl-CoA isomerase: G148_0025.
* (3S)-3-Hydroxyadipyl-CoA <=> 3-Oxoadipyl-CoA. (3S)-3-Hydroxyadipyl-CoA + NAD+ <=> 3-Oxoadipyl-CoA + NADH + H+ (R06941, EC 1.1.1.157). Catalysed by 3-hydroxybutyryl-CoA dehydrogenase: G148_1381.
* 3-Oxoadipyl-CoA <=> Succinyl-CoA. Succinyl-CoA + Acetyl-CoA <=> CoA + 3-Oxoadipyl-CoA (R00829, EC 2.3.1.16). Catalysed by acetyl-CoA acyltransferase: G148_1567.
* Acetate <=> Acetyl-CoA. ATP + Acetate + CoA <=> AMP + Diphosphate + Acetyl-CoA (R00235, EC 6.2.1.1). Catalysed by acetyl-CoA synthetase: G148_1318.
* Formate + Tetrahydrofolate <=> 10-Formyltetrahydrofolate. Tetrahydrofolate + Formate + ATP <=> ADP + Orthophosphate + 10-Formyltetrahydrofolate (R00943, EC 6.3.4.3). Catalysed by formate--tetrahydrofolate ligase: G148_1411.
* 10-Formyltetrahydrofolate <=> 5,10-Methenyltetrahydrofolate. 5,10-Methenyltetrahydrofolate + H2O <=> 10-Formyltetrahydrofolate + H+ (R01655, EC 3.5.4.9). Catalysed by methylenetetrahydrofolate dehydrogenase (NADP+) / methenyltetrahydrofolate cyclohydrolase: G148_0858.
* 5,10-Methenyltetrahydrofolate <=> 5,10-Methylenetetrahydrofolate. 5,10-Methylenetetrahydrofolate + NADP+ <=> 5,10-Methenyltetrahydrofolate + NADPH (R01220, EC 1.5.1.5). Catalysed by methylenetetrahydrofolate dehydrogenase (NADP+) / methenyltetrahydrofolate cyclohydrolase: G148_0858.
* 5,10-Methylenetetrahydrofolate <=> 5-Methyltetrahydrofolate. 5-Methyltetrahydrofolate + NAD+ <=> 5,10-Methylenetetrahydrofolate + NADH + H+ (R07168, EC 1.5.1.54). Catalysed by methylenetetrahydrofolate reductase (NADH): G148_1800.
* (2R)-3-Sulfolactate <=> 3-Sulfopyruvate. (2R)-3-Sulfolactate + NAD+ <=> 3-Sulfopyruvate + NADH + H+ (R07136, EC 1.1.1.37). Catalysed by malate dehydrogenase: G148_0992.
* L-Aspartate <=> 4-Phospho-L-aspartate. ATP + L-Aspartate <=> ADP + 4-Phospho-L-aspartate (R00480, EC 2.7.2.4). Catalysed by aspartate kinase: G148_1000; bifunctional aspartokinase / homoserine dehydrogenase 1: G148_2012.
* 4-Phospho-L-aspartate <=> L-Aspartate 4-semialdehyde. L-Aspartate 4-semialdehyde + Orthophosphate + NADP+ <=> 4-Phospho-L-aspartate + NADPH + H+ (R02291, EC 1.2.1.11). Catalysed by aspartate-semialdehyde dehydrogenase: G148_0540.
* D-Fructose 6-phosphate <=> D-Fructose 1,6-bisphosphate. ATP + D-Fructose 6-phosphate <=> ADP + D-Fructose 1,6-bisphosphate (R00756, EC 2.7.1.11). Catalysed by 6-phosphofructokinase 1: G148_1024.
* Oxaloacetate <=> Phosphoenolpyruvate. ATP + Oxaloacetate <=> ADP + Phosphoenolpyruvate + CO2 (R00341, EC 4.1.1.49). Catalysed by phosphoenolpyruvate carboxykinase (ATP): G148_0505.
* (S)-Malate <=> Pyruvate + CO2. (S)-Malate + NADP+ <=> Pyruvate + CO2 + NADPH + H+ (R00216, EC 1.1.1.40). Catalysed by malate dehydrogenase (oxaloacetate-decarboxylating)(NADP+): G148_0082.
* Sulfite <=> Hydrogen sulfide. Hydrogen sulfide + 3 NADP+ + 3 H2O <=> Sulfite + 3 NADPH + 3 H+ (R00858, EC 1.8.1.2). Catalysed by sulfite reductase (NADPH) flavoprotein alpha-component: G148_1902.
* Nitrite <=> Ammonia. Ammonia + 2 H2O + 6 Ferricytochrome c <=> Nitrite + 6 Ferrocytochrome c + 6 H+ (R05712, EC 1.7.2.2). Catalysed by nitrite reductase (cytochrome c-552): G148_0682; cytochrome c nitrite reductase small subunit: G148_0681.
* (Z)-But-2-ene-1,2,3-tricarboxylate <=> (2S,3R)-3-Hydroxybutane-1,2,3-tricarboxylate. (2S,3R)-3-Hydroxybutane-1,2,3-tricarboxylate <=> (Z)-But-2-ene-1,2,3-tricarboxylate + H2O (R04425, EC 4.2.1.99). Catalysed by aconitate hydratase A / 2-methylisocitrate dehydratase: G148_1786.
* Nitrous oxide <=> Nitrogen. Nitrogen + 2 Ferricytochrome c + H2O <=> Nitrous oxide + 2 Ferrocytochrome c + 2 H+ (R02804, EC 1.7.2.4). Catalysed by nitrous-oxide reductase: G148_1913.
* Acetaldehyde <=> Acetate. Acetaldehyde + NAD+ + H2O <=> Acetate + NADH + H+ (R00710, EC 1.2.1.3). Catalysed by aldehyde dehydrogenase (NAD+): G148_0578.
* Succinate + 2-Hydroxy-2,4-pentadienoate <=> 2-Hydroxy-6-oxonona-2,4-diene-1,9-dioate. 2-Hydroxy-2,4-pentadienoate + Succinate <=> 2-Hydroxy-6-oxonona-2,4-diene-1,9-dioate + H2O (R02603, EC 3.7.1.14). Catalysed by 2-hydroxy-6-oxonona-2,4-dienedioate hydrolase: G148_0564.
* Fumarate + Acetoacetate <=> 4-Fumarylacetoacetate. Acetoacetate + Fumarate <=> 4-Fumarylacetoacetate + H2O (R01364, EC 3.7.1.2). Catalysed by fumarylacetoacetase: G148_0955.
* Pyruvate <=> Phosphoenolpyruvate. ATP + Pyruvate <=> ADP + Phosphoenolpyruvate (R00200, EC 2.7.1.40). Catalysed by pyruvate kinase: G148_0639.
* Pyruvate <=> Acetyl-CoA. Pyruvate + CoA + NAD+ <=> Acetyl-CoA + CO2 + NADH + H+ (R00209, EC 1.2.1.104). Catalysed by pyruvate dehydrogenase E1 component subunit alpha: G148_1844; pyruvate dehydrogenase E1 component subunit beta: G148_1029; dihydrolipoyl dehydrogenase: G148_0953, G148_1144; pyruvate dehydrogenase E2 component (dihydrolipoyllysine-residue acetyltransferase): G148_1845.
* Succinate semialdehyde <=> Succinate. Succinate semialdehyde + NAD+ + H2O <=> Succinate + NADH + H+ (R00713, EC 1.2.1.16). Catalysed by succinate-semialdehyde dehydrogenase / glutarate-semialdehyde dehydrogenase: G148_0640.
* Succinate semialdehyde <=> Succinate. Succinate semialdehyde + NADP+ + H2O <=> Succinate + NADPH + H+ (R00714, EC 1.2.1.16, 1.2.1.79). Catalysed by succinate-semialdehyde dehydrogenase / glutarate-semialdehyde dehydrogenase: G148_0640.
* (S)-3-Hydroxybutanoyl-CoA <=> Acetoacetyl-CoA. (S)-3-Hydroxybutanoyl-CoA + NADP+ <=> Acetoacetyl-CoA + NADPH + H+ (R01976, EC 1.1.1.157). Catalysed by 3-hydroxybutyryl-CoA dehydrogenase: G148_1381.
* 2-Oxoglutarate <=> Succinyl-CoA. 2-Oxoglutarate + CoA + NAD+ <=> Succinyl-CoA + CO2 + NADH + H+ (R08549, EC 1.2.1.105). Catalysed by 2-oxoglutarate dehydrogenase E1 component: G148_1208; dihydrolipoyl dehydrogenase: G148_0953, G148_1144; 2-oxoglutarate dehydrogenase E2 component (dihydrolipoamide succinyltransferase): G148_1209, G148_1293.
* L-Glutamate <=> L-Glutamyl-tRNA(Glu). tRNA(Glu) + L-Glutamate + ATP <=> L-Glutamyl-tRNA(Glu) + Diphosphate + AMP (R05578, EC 6.1.1.17, 6.1.1.24). Catalysed by glutamyl-tRNA synthetase: G148_0776.
* L-Glutamyl-tRNA(Glu) <=> (S)-4-Amino-5-oxopentanoate. L-Glutamyl-tRNA(Glu) + NADPH + H+ <=> (S)-4-Amino-5-oxopentanoate + tRNA(Glu) + NADP+ (R04109, EC 1.2.1.70). Catalysed by glutamyl-tRNA reductase: G148_0236.
* (S)-4-Amino-5-oxopentanoate <=> 5-Aminolevulinate. 5-Aminolevulinate <=> (S)-4-Amino-5-oxopentanoate (R02272, EC 5.4.3.8). Catalysed by glutamate-1-semialdehyde 2,1-aminomutase: G148_1868.
* 5-Aminolevulinate <=> Porphobilinogen. 2 5-Aminolevulinate <=> Porphobilinogen + 2 H2O (R00036, EC 4.2.1.24). Catalysed by porphobilinogen synthase: G148_0988.
* Porphobilinogen <=> Hydroxymethylbilane. 4 Porphobilinogen + H2O <=> Hydroxymethylbilane + 4 Ammonia (R00084, EC 2.5.1.61). Catalysed by hydroxymethylbilane synthase: G148_0237.
* Hydroxymethylbilane <=> Uroporphyrinogen III. Hydroxymethylbilane <=> Uroporphyrinogen III + H2O (R03165, EC 4.2.1.75). Catalysed by uroporphyrinogen-III synthase: G148_0238, G148_0397.
* 3-Phospho-D-glycerate <=> 3-Phosphonooxypyruvate. 3-Phospho-D-glycerate + NAD+ <=> 3-Phosphonooxypyruvate + NADH + H+ (R01513, EC 1.1.1.95). Catalysed by D-3-phosphoglycerate dehydrogenase / 2-oxoglutarate reductase: G148_1479, G148_2016.
* D-Ribose 5-phosphate <=> 5-Phospho-alpha-D-ribose 1-diphosphate. ATP + D-Ribose 5-phosphate <=> AMP + 5-Phospho-alpha-D-ribose 1-diphosphate (R01049, EC 2.7.6.1). Catalysed by ribose-phosphate pyrophosphokinase: G148_0345.
* L-Serine <=> O-Acetyl-L-serine. L-Serine + Acetyl-CoA <=> O-Acetyl-L-serine + CoA (R00586, EC 2.3.1.30). Catalysed by serine O-acetyltransferase: G148_0762, G148_1959.
* Hydrogen sulfide + O-Acetyl-L-serine <=> Acetate + L-Cysteine. O-Acetyl-L-serine + Hydrogen sulfide <=> L-Cysteine + Acetate (R00897, EC 2.5.1.47). Catalysed by cysteine synthase: G148_1958.
* L-Serine <=> 5,10-Methylenetetrahydromethanopterin. L-Serine + 5,6,7,8-Tetrahydromethanopterin <=> 5,10-Methylenetetrahydromethanopterin + Glycine + H2O (R09099, EC 2.1.2.1). Catalysed by glycine hydroxymethyltransferase: G148_0860.
* 2-Phospho-D-glycerate <=> 3-Phospho-D-glycerate (R01518, EC 5.4.2.12). Catalysed by 2,3-bisphosphoglycerate-independent phosphoglycerate mutase: G148_1465.
* alpha-D-Glucose 6-phosphate <=> beta-D-Fructose 6-phosphate (R02740, EC 5.3.1.9). Catalysed by glucose-6-phosphate isomerase: G148_0859.
* Homogentisate <=> 4-Maleylacetoacetate. Homogentisate + Oxygen <=> 4-Maleylacetoacetate (R02519, EC 1.13.11.5). Catalysed by homogentisate 1,2-dioxygenase: G148_0003.
* L-Aspartate 4-semialdehyde <=> (2S,4S)-4-Hydroxy-2,3,4,5-tetrahydrodipicolinate. L-Aspartate 4-semialdehyde + Pyruvate <=> (2S,4S)-4-Hydroxy-2,3,4,5-tetrahydrodipicolinate + H2O (R10147, EC 4.3.3.7). Catalysed by 4-hydroxy-tetrahydrodipicolinate synthase: G148_1608.
* 3-Hydroxypimeloyl-CoA <=> 3-Oxopimeloyl-CoA. 3-Hydroxypimeloyl-CoA + NAD+ <=> 3-Oxopimeloyl-CoA + NADH + H+ (R05305, EC 1.1.1.35). Catalysed by 3-hydroxyacyl-CoA dehydrogenase: G148_1568.
* 3-Oxopimeloyl-CoA <=> Glutaryl-CoA. 3-Oxopimeloyl-CoA + CoA <=> Glutaryl-CoA + Acetyl-CoA (R05586, EC 2.3.1.16). Catalysed by acetyl-CoA acyltransferase: G148_1567.
* 5-Hydroxyisourate <=> 5-Hydroxy-2-oxo-4-ureido-2,5-dihydro-1H-imidazole-5-carboxylate. 5-Hydroxyisourate + H2O <=> 5-Hydroxy-2-oxo-4-ureido-2,5-dihydro-1H-imidazole-5-carboxylate (R06601, EC 3.5.2.17). Catalysed by 5-hydroxyisourate hydrolase: G148_0471, G148_1255, G148_1258, G148_1513.
* Urea <=> HCO3- + Ammonia. Urea + 2 H2O <=> HCO3- + 2 Ammonia (R13420, EC 3.5.1.5). Catalysed by urease subunit alpha: G148_0701; urease subunit beta: G148_0700; urease subunit gamma: G148_0699.
* Ammonia <=> L-Glutamine. ATP + L-Glutamate + Ammonia <=> ADP + Orthophosphate + L-Glutamine (R00253, EC 6.3.1.2). Catalysed by glutamine synthetase: G148_0327.
* 3'-Phosphoadenylyl sulfate <=> Adenylyl sulfate. 3'-Phosphoadenylyl sulfate + H2O <=> Adenylyl sulfate + Orthophosphate (R00508, EC 3.1.3.7). Catalysed by bifunctional oligoribonuclease and PAP phosphatase NrnA: G148_0605.
* O-Succinyl-L-homoserine + Hydrogen sulfide <=> L-Homocysteine + Succinate (R01288, EC 2.5.1.-). Catalysed by O-succinylhomoserine sulfhydrylase: G148_2013.
* Thiosulfate <=> Sulfite. Thiosulfate + Cyanide ion <=> Sulfite + Thiocyanate (R01931, EC 2.8.1.1). Catalysed by thiosulfate sulfurtransferase: G148_0290, G148_0292, G148_2001.
* UDP-glucose <=> UDP-glucuronate. UDP-glucose + H2O + 2 NAD+ <=> UDP-glucuronate + 2 NADH + 2 H+ (R00286, EC 1.1.1.22). Catalysed by UDPglucose 6-dehydrogenase: G148_0063.
* D-Fructose 1-phosphate <=> Glycerone phosphate. D-Fructose 1-phosphate <=> Glycerone phosphate + D-Glyceraldehyde (R02568, EC 4.1.2.13). Catalysed by fructose-bisphosphate aldolase, class II: G148_0692.
* beta-D-Glucose <=> beta-D-Glucose 6-phosphate. ATP + beta-D-Glucose <=> ADP + beta-D-Glucose 6-phosphate (R01600, EC 2.7.1.2). Catalysed by glucokinase: G148_2037; glucokinase: G148_0255.
* alpha-D-Glucose <=> alpha-D-Glucose 6-phosphate. ATP + alpha-D-Glucose <=> ADP + alpha-D-Glucose 6-phosphate (R01786, EC 2.7.1.2). Catalysed by glucokinase: G148_2037; glucokinase: G148_0255.
* D-Glucose 1-phosphate <=> alpha-D-Glucose 6-phosphate (R00959, EC 5.4.2.2). Catalysed by phosphoglucomutase: G148_0936.
* Pyridoxamine <=> Pyridoxal. Pyridoxamine + H2O + Oxygen <=> Pyridoxal + Ammonia + Hydrogen peroxide (R01710, EC 1.4.3.5). Catalysed by pyridoxamine 5'-phosphate oxidase: G148_1089.
* Pyridoxine <=> Pyridoxal. Pyridoxine + Oxygen <=> Pyridoxal + Hydrogen peroxide (R01711, EC 1.4.3.5). Catalysed by pyridoxamine 5'-phosphate oxidase: G148_1089.
* L-Homoserine <=> L-Aspartate 4-semialdehyde. L-Homoserine + NAD+ <=> L-Aspartate 4-semialdehyde + NADH + H+ (R01773, EC 1.1.1.3). Catalysed by bifunctional aspartokinase / homoserine dehydrogenase 1: G148_2012.
* L-Homoserine <=> L-Aspartate 4-semialdehyde. L-Homoserine + NADP+ <=> L-Aspartate 4-semialdehyde + NADPH + H+ (R01775, EC 1.1.1.3). Catalysed by bifunctional aspartokinase / homoserine dehydrogenase 1: G148_2012.
* L-Homoserine <=> O-Succinyl-L-homoserine. Succinyl-CoA + L-Homoserine <=> CoA + O-Succinyl-L-homoserine (R01777, EC 2.3.1.46). Catalysed by homoserine O-acetyltransferase/O-succinyltransferase: G148_2011.
* LL-2,6-Diaminoheptanedioate <=> meso-2,6-Diaminoheptanedioate (R02735, EC 5.1.1.7). Catalysed by diaminopimelate epimerase: G148_1187.
* meso-2,6-Diaminoheptanedioate <=> L-Lysine. meso-2,6-Diaminoheptanedioate <=> L-Lysine + CO2 (R00451, EC 4.1.1.20). Catalysed by diaminopimelate decarboxylase: G148_0593.
* D-Allose 6-phosphate <=> D-Allulose 6-phosphate (R09030, EC 5.3.1.6). Catalysed by ribose 5-phosphate isomerase B: G148_0436.
* 3-Hydroxy-3-(4-methylpent-3-en-1-yl)glutaryl-CoA <=> 7-Methyl-3-oxo-6-octenoyl-CoA. 3-Hydroxy-3-(4-methylpent-3-en-1-yl)glutaryl-CoA <=> 7-Methyl-3-oxo-6-octenoyl-CoA + Acetate (R08090, EC 4.1.3.4). Catalysed by hydroxymethylglutaryl-CoA lyase: G148_0225.
* 7-Methyl-3-oxo-6-octenoyl-CoA <=> 5-Methylhex-4-enoyl-CoA + Acetyl-CoA. 7-Methyl-3-oxo-6-octenoyl-CoA + CoA <=> 5-Methylhex-4-enoyl-CoA + Acetyl-CoA (R08091, EC 2.3.1.16). Catalysed by acetyl-CoA acyltransferase: G148_1567.
* 5-Methyl-3-oxo-4-hexenoyl-CoA <=> 3-Methylcrotonyl-CoA. 5-Methyl-3-oxo-4-hexenoyl-CoA + CoA <=> 3-Methylcrotonyl-CoA + Acetyl-CoA (R08095, EC 2.3.1.16). Catalysed by acetyl-CoA acyltransferase: G148_1567.
* O-Phospho-L-serine <=> 3-Phosphonooxypyruvate. O-Phospho-L-serine + 2-Oxoglutarate <=> 3-Phosphonooxypyruvate + L-Glutamate (R04173, EC 2.6.1.52). Catalysed by phosphoserine aminotransferase: G148_1478.
* 2,3,4,5-Tetrahydrodipicolinate <=> (2S,4S)-4-Hydroxy-2,3,4,5-tetrahydrodipicolinate. 2,3,4,5-Tetrahydrodipicolinate + NAD+ + H2O <=> (2S,4S)-4-Hydroxy-2,3,4,5-tetrahydrodipicolinate + NADH + H+ (R04198, EC 1.17.1.8). Catalysed by 4-hydroxy-tetrahydrodipicolinate reductase: G148_1505.
* 2,3,4,5-Tetrahydrodipicolinate <=> (2S,4S)-4-Hydroxy-2,3,4,5-tetrahydrodipicolinate. 2,3,4,5-Tetrahydrodipicolinate + NADP+ + H2O <=> (2S,4S)-4-Hydroxy-2,3,4,5-tetrahydrodipicolinate + NADPH + H+ (R04199, EC 1.17.1.8). Catalysed by 4-hydroxy-tetrahydrodipicolinate reductase: G148_1505.
* 2,3,4,5-Tetrahydrodipicolinate <=> N-Succinyl-2-L-amino-6-oxoheptanedioate. Succinyl-CoA + 2,3,4,5-Tetrahydrodipicolinate + H2O <=> CoA + N-Succinyl-2-L-amino-6-oxoheptanedioate (R04365, EC 2.3.1.117). Catalysed by 2,3,4,5-tetrahydropyridine-2,6-dicarboxylate N-succinyltransferase: G148_1488.
* N-Succinyl-LL-2,6-diaminoheptanedioate <=> N-Succinyl-2-L-amino-6-oxoheptanedioate. N-Succinyl-LL-2,6-diaminoheptanedioate + 2-Oxoglutarate <=> N-Succinyl-2-L-amino-6-oxoheptanedioate + L-Glutamate (R04475, EC 2.6.1.17). Catalysed by acetylornithine/N-succinyldiaminopimelate aminotransferase: G148_1968.
* Chloroacetaldehyde <=> Chloroacetic acid. Chloroacetaldehyde + NAD+ + H2O <=> Chloroacetic acid + NADH + H+ (R05286, EC 1.2.1.3). Catalysed by aldehyde dehydrogenase (NAD+): G148_0578.
* trans-3-Chloroallyl aldehyde <=> trans-3-Chloroacrylic acid. trans-3-Chloroallyl aldehyde + H2O <=> trans-3-Chloroacrylic acid + 2 H+ (R05237, EC 1.2.1.3). Catalysed by aldehyde dehydrogenase (NAD+): G148_0578.
* cis-3-Chloroallyl aldehyde <=> cis-3-Chloroacrylic acid. cis-3-Chloroallyl aldehyde + H2O <=> cis-3-Chloroacrylic acid + 2 H+ (R05238, EC 1.2.1.3). Catalysed by aldehyde dehydrogenase (NAD+): G148_0578.
* Benzoylacetyl-CoA <=> Benzoyl-CoA. Benzoylacetyl-CoA + CoA <=> Benzoyl-CoA + Acetyl-CoA (R05506, EC 2.3.1.16). Catalysed by acetyl-CoA acyltransferase: G148_1567.
* L-Fucose <=> L-Fucono-1,5-lactone. L-Fucose + NAD+ <=> L-Fucono-1,5-lactone + NADH + H+ (R08926, EC 1.1.1.122). Catalysed by D-threo-aldose 1-dehydrogenase: G148_0129.
* (R)-Lactate <=> Methylglyoxal. (R)-Lactate <=> Methylglyoxal + H2O (R09796, EC 4.2.1.130). Catalysed by D-lactate dehydratase / protein deglycase: G148_0856.
* 3,24-Dioxocholest-4-en-26-oyl-CoA <=> 3-Oxochol-4-en-24-oyl-CoA. 3,24-Dioxocholest-4-en-26-oyl-CoA + CoA <=> 3-Oxochol-4-en-24-oyl-CoA + Propanoyl-CoA (R13467, EC 2.3.1.16). Catalysed by acetyl-CoA acyltransferase: G148_1567.
* 3,22-Dioxochol-4-en-24-oyl-CoA <=> 3-Oxopregnene-20-carboxyl-CoA. 3,22-Dioxochol-4-en-24-oyl-CoA + CoA <=> 3-Oxopregnene-20-carboxyl-CoA + Acetyl-CoA (R13471, EC 2.3.1.16). Catalysed by acetyl-CoA acyltransferase: G148_1567.
* 3-[(3aS,4S,5R,7aS)-5-Hydroxy-7a-methyl-1-oxooctahydro-1H-inden-4-yl]-3-oxopropanoyl-CoA <=> (3aS,4S,5R,7aS)-5-Hydroxy-7a-methyl-1-oxooctahydro-1H-indene-4-carboxyl-CoA + Acetyl-CoA. 3-[(3aS,4S,5R,7aS)-5-Hydroxy-7a-methyl-1-oxooctahydro-1H-inden-4-yl]-3-oxopropanoyl-CoA + CoA <=> (3aS,4S,5R,7aS)-5-Hydroxy-7a-methyl-1-oxooctahydro-1H-indene-4-carboxyl-CoA + Acetyl-CoA (R13479, EC 2.3.1.16). Catalysed by acetyl-CoA acyltransferase: G148_1567.
* 9-Carboxy-6-methyl-3,7-dioxononanoyl-CoA <=> 7-Carboxy-4-methyl-5-oxoheptanoyl-CoA. 9-Carboxy-6-methyl-3,7-dioxononanoyl-CoA + CoA <=> 7-Carboxy-4-methyl-5-oxoheptanoyl-CoA + Acetyl-CoA (R13483, EC 2.3.1.16). Catalysed by acetyl-CoA acyltransferase: G148_1567.

[Modules complete in this genome]
* Pentose phosphate pathway, non-oxidative phase, fructose-6P => ribose-5P (M00007)
* CAM (Crassulacean acid metabolism), dark (M00168)

[Related pathways]
* Glycolysis / Gluconeogenesis; Citrate cycle (TCA cycle); Pentose phosphate pathway; Fructose and mannose metabolism; Ascorbate and aldarate metabolism; Purine metabolism; Glycine, serine and threonine metabolism; Lysine biosynthesis; Lysine degradation; Tyrosine metabolism; Phenylalanine metabolism; Benzoate degradation; Inositol phosphate metabolism; Pyruvate metabolism; Chloroalkane and chloroalkene degradation; Glyoxylate and dicarboxylate metabolism; Styrene degradation; Methane metabolism; Carbon fixation by Calvin cycle; Other carbon fixation pathways; Vitamin B6 metabolism; Nicotinate and nicotinamide metabolism; Pinene, camphor and geraniol degradation; Nitrogen metabolism; Sulfur metabolism
